Arginine and proline metabolism in an organism or community that the file does not name
Subsystem of GCF_022693425.1 (pascalaldo/bigg_models_data), a genome-scale metabolic model of an organism or community that the file does not name. It holds 20 reactions and 18 genes.
The model file names no subsystems; reactions are grouped by the subsystem or pathway that their identifiers have in BiGG, VMH, KEGG or MetaCyc, so a group may be only a fragment of its pathway.

1. Acetylornithine deacetylase, EC 3.5.1.14, 3.5.1.16
   N2-Acetyl-L-ornithine + H2O -> Acetate + Ornithine  (cytosol)
   Genes: CLOINNGCF_022693425_09765
   Rhea 15941, 15942; KEGG R00669; MetaNetX MNXR95377

2. Ornithine carbamoyltransferase, EC 2.1.3.3
   Carbamoyl phosphate + Ornithine <-> L-Citrulline + H+ + Phosphate  (cytosol)
   Genes: CLOINNGCF_022693425_19805
   Rhea 19513, 19514; KEGG R01398; MetaNetX MNXR102137

3. Argininosuccinate synthase, EC 6.3.4.5
   L-Aspartate + ATP + L-Citrulline -> AMP + N(omega)-(L-Arginino)succinate + H+ + Diphosphate  (cytosol)
   Genes: CLOINNGCF_022693425_19835
   Rhea 10932, 10933; KEGG R01954; MetaNetX MNXR138060

4. Argininosuccinate lyase, EC 4.3.2.1
   N(omega)-(L-Arginino)succinate <-> L-Arginine + Fumarate  (cytosol)
   Genes: CLOINNGCF_022693425_19830
   Rhea 24020, 24021; KEGG R01086; MetaNetX MNXR138059

5. Acetylornithine transaminase, EC 2.6.1.11
   N2-Acetyl-L-ornithine + 2-Oxoglutarate <-> N-Acetyl-L-glutamate 5-semialdehyde + L-Glutamate  (cytosol)
   Genes: CLOINNGCF_022693425_19810
   Rhea 18049, 18050; KEGG R02283; MetaNetX MNXR95388

6. N-acetyl-g-glutamyl-phosphate reductase, EC 1.2.1.38
   N-Acetyl-L-glutamate 5-semialdehyde + Nicotinamide adenine dinucleotide phosphate + Phosphate <-> N-Acetyl-L-glutamyl 5-phosphate + H+ + Nicotinamide adenine dinucleotide phosphate - reduced  (cytosol)
   Genes: CLOINNGCF_022693425_19825
   Rhea 21588, 21589; KEGG R03443; MetaNetX MNXR95530

7. N-acetylglutamate synthase, EC 2.3.1.1
   Acetyl-CoA + L-Glutamate -> N-Acetyl-L-glutamate + Coenzyme A + H+  (cytosol)
   Genes: CLOINNGCF_022693425_19820
   Rhea 24292, 24293; KEGG R00259; MetaNetX MNXR95259

8. Acetylglutamate kinase, EC 2.7.2.8
   N-Acetyl-L-glutamate + ATP -> N-Acetyl-L-glutamyl 5-phosphate + ADP  (cytosol)
   Genes: CLOINNGCF_022693425_19815
   Rhea 14629, 14630; KEGG R02649; MetaNetX MNXR95256

9. Glutamate 5-kinase, EC 2.7.2.11
   ATP + L-Glutamate -> ADP + L-Glutamate 5-phosphate  (cytosol)
   Genes: CLOINNGCF_022693425_01220
   Rhea 14877, 14878; KEGG R00239; MetaNetX MNXR100277

10. Glutamate-5-semialdehyde dehydrogenase, EC 1.2.1.41
   L-Glutamate 5-phosphate + H+ + Nicotinamide adenine dinucleotide phosphate - reduced -> L-Glutamate 5-semialdehyde + Nicotinamide adenine dinucleotide phosphate + Phosphate  (cytosol)
   Genes: CLOINNGCF_022693425_01225
   Rhea 19541, 19542; KEGG R03313; MetaNetX MNXR99896

11. L-glutamate 5-semialdehyde dehydratase (spontaneous)
   L-Glutamate 5-semialdehyde -> 1-Pyrroline-5-carboxylate + H2O + H+  (cytosol)
   Genes: none (spontaneous)
   Rhea 28234, 28235; KEGG R03314; MetaNetX MNXR99897

12. Pyrroline-5-carboxylate reductase, EC 1.5.1.2
   1-Pyrroline-5-carboxylate + 2 H+ + Nicotinamide adenine dinucleotide phosphate - reduced -> Nicotinamide adenine dinucleotide phosphate + L-Proline  (cytosol)
   Genes: CLOINNGCF_022693425_01180 or CLOINNGCF_022693425_04885
   Rhea 14109, 14110; KEGG R01251; MetaNetX MNXR102302

13. Pyrroline-5-carboxylate reductase(nadh), EC 1.5.1.2, 1.5.99.8
   1-Pyrroline-5-carboxylate + 2 H+ + Nicotinamide adenine dinucleotide - reduced -> Nicotinamide adenine dinucleotide + L-Proline  (cytosol)
   Genes: CLOINNGCF_022693425_01180 or CLOINNGCF_022693425_04885
   Rhea 14105, 14106; KEGG R01248; MetaNetX MNXR102303

14. Aminopeptidase (pro-gly)
   H2O + L-Prolinylglycine -> Glycine + L-Proline  (cytosol)
   Genes: CLOINNGCF_022693425_03125
   Rhea 28799, 28800; MetaNetX MNXR95829

15. Carbamoyl-phosphate synthase (glutamine-hydrolysing), EC 6.3.5.5
   2 ATP + L-Glutamine + H2O + Bicarbonate -> 2 ADP + Carbamoyl phosphate + L-Glutamate + 2 H+ + Phosphate  (cytosol)
   Genes: CLOINNGCF_022693425_11465 or CLOINNGCF_022693425_19840 or (CLOINNGCF_022693425_20130 and CLOINNGCF_022693425_20135)
   Rhea 18633, 18634; KEGG R00575; MetaNetX MNXR96485

16. Putrescine Transaminase, EC 2.6.1.29, 2.6.1.82
   2-Oxoglutarate + Putrescine -> 4-Aminobutanal + L-Glutamate  (cytosol)
   Rhea 23816, 23817; KEGG R01155; MetaNetX MNXR103337

17. Aminobutyraldehyde dehydrogenase, EC 1.2.1.-, 1.2.1.19, 1.2.1.3
   4-Aminobutanal + H2O + Nicotinamide adenine dinucleotide -> 4-Aminobutanoate + 2 H+ + Nicotinamide adenine dinucleotide - reduced  (cytosol)
   Genes: CLOINNGCF_022693425_01480
   Rhea 19105, 19106; KEGG R02549; MetaNetX MNXR95191

18. L hydroxyproline reductase  NAD, EC 1.5.1.12, 1.5.1.2
   L 1 Pyrroline 3 hydroxy 5 carboxylate + 2 H+ + Nicotinamide adenine dinucleotide - reduced -> Trans 4 Hydroxy L proline + Nicotinamide adenine dinucleotide  (cytosol)
   Genes: CLOINNGCF_022693425_04885
   KEGG R03291; MetaNetX MNXR100698

19. L hydroxyproline reductase  NADP, EC 1.5.1.12, 1.5.1.2
   L 1 Pyrroline 3 hydroxy 5 carboxylate + 2 H+ + Nicotinamide adenine dinucleotide phosphate - reduced <-> Trans 4 Hydroxy L proline + Nicotinamide adenine dinucleotide phosphate  (cytosol)
   Genes: CLOINNGCF_022693425_04885
   KEGG R03293; MetaNetX MNXR100699

20. Trans-4-Hydroxy-L-proline:NAD+ 5-oxidoreductase Arginine and proline metabolism EC:1.5.1.2, EC 1.5.1.12
   Trans 4 Hydroxy L proline + Nicotinamide adenine dinucleotide <-> L 1 Pyrroline 3 hydroxy 5 carboxylate + 2 H+ + Nicotinamide adenine dinucleotide - reduced  (cytosol)
   Genes: CLOINNGCF_022693425_04885
   KEGG R03291; MetaNetX MNXR100698

Genes: CLOINNGCF_022693425_01480, CLOINNGCF_022693425_19815, CLOINNGCF_022693425_19820, CLOINNGCF_022693425_09765, CLOINNGCF_022693425_19810, CLOINNGCF_022693425_19825, CLOINNGCF_022693425_03125, CLOINNGCF_022693425_19830, CLOINNGCF_022693425_19835, CLOINNGCF_022693425_11465, CLOINNGCF_022693425_19840, CLOINNGCF_022693425_20130, CLOINNGCF_022693425_20135, CLOINNGCF_022693425_01225, CLOINNGCF_022693425_01220, CLOINNGCF_022693425_04885, CLOINNGCF_022693425_19805, CLOINNGCF_022693425_01180